One subsystem of Recon1_RPMI1640_FVA (opencobra/cobratoolbox), a genome-scale metabolic model of Homo sapiens: 20 reactions and 15 genes.

1. 11-beta-hydroxysteroid dehydrogenase type 1, EC 1.1.1.146
   Cortsn r + H+ + Nicotinamide adenine dinucleotide phosphate - reduced <-> Crtsl c + Nicotinamide adenine dinucleotide phosphate  (endoplasmic reticulum)
   Genes: (HSD11B1) or (HSD11B1)

2. 11-beta-hydroxysteroid dehydrogenase type 2, EC 1.1.1.146
   Cortsn r + H+ + Nicotinamide adenine dinucleotide - reduced <-> Crtsl c + Nicotinamide adenine dinucleotide  (endoplasmic reticulum)
   Genes: HSD11B2

3. Testicular 17-beta-hydroxysteroid dehydrogenase, EC 1.1.1.51, 1.1.1.62
   Estradiol c + Nicotinamide adenine dinucleotide phosphate -> Estrone cytosol + H+ + Nicotinamide adenine dinucleotide phosphate - reduced  (cytosol)
   Genes: (HSD17B1) or (HSD17B8)

4. Estrogen sulfotransferase, EC 2.8.2.4
   Estrone cytosol + 3'-Phosphoadenylyl sulfate -> Estrone 3-sulfate + H+ + Adenosine 3',5'-bisphosphate  (cytosol)
   Genes: (SULT1E1) or (SULT1A1) or (SULT1A1) or (SULT1A1) or (SULT1A1) or (SULT1A1)

5. Steryl-sulfatase, EC 3.1.6.2
   Estrone 3-sulfate + H2O -> Estrone cytosol + H+ + Sulfate  (cytosol)
   Genes: STS

6. Testicular 17-beta-hydroxysteroid dehydrogenase, EC 1.1.1.51, 1.1.1.62
   Estrone cytosol + H+ + Nicotinamide adenine dinucleotide phosphate - reduced -> Estradiol c + Nicotinamide adenine dinucleotide phosphate  (endoplasmic reticulum)
   Genes: HSD17B7

7. 17-beta-hydroxysteroid dehydrogenase, EC 1.1.1.51, 1.1.1.62
   Estrone cytosol + H+ + Nicotinamide adenine dinucleotide - reduced -> Estradiol c + Nicotinamide adenine dinucleotide  (endoplasmic reticulum)
   Genes: HSD17B2

8. UDP-glucuronosyltransferase 1-10 precursor, microsomal, EC 2.4.1.17
   Bilirubin cytosol + 2 H+ + UDP-D-glucuronate -> Bilirubin monoglucuronide + UDP C9H11N2O12P2  (endoplasmic reticulum)
   Genes: UGT1A8

9. UDP-glucuronosyltransferase 1-10 precursor, microsomal, EC 2.4.1.95
   Bilirubin cytosol + 2 UDP-D-glucuronate -> Bilirubin beta-diglucuronide + 2 UDP C9H11N2O12P2  (endoplasmic reticulum)
   Genes: (UGT1A10) or (UGT1A8)

10. Steroid sulfotransferase, EC 2.8.2.2
   Chsterol c + 3'-Phosphoadenylyl sulfate -> Cholesterol sulfate + H+ + Adenosine 3',5'-bisphosphate  (cytosol)
   Genes: SULT2B1

11. Steryl-sulfatase, EC 3.1.6.2
   Cholesterol sulfate + H2O -> Chsterol c + H+ + Sulfate  (cytosol)
   Genes: STS

12. Dehydroepiandrosterone sulfotransferase, EC 2.8.2.15, 2.8.2.2
   Dehydroepiandrosterone + 3'-Phosphoadenylyl sulfate -> Dehydroepiandrosterone sulfate + H+ + Adenosine 3',5'-bisphosphate  (cytosol)
   Genes: (SULT1E1) or (SULT2A1)

13. Steryl-sulfatase, EC 3.1.6.2
   Dehydroepiandrosterone sulfate + H2O -> Dehydroepiandrosterone + H+ + Sulfate  (cytosol)
   Genes: STS

14. 17-beta-hydroxysteroid dehydrogenase (type 7)
   Andrstrn c + H+ + Nicotinamide adenine dinucleotide phosphate - reduced + 1.5 O2 -> 16alpha-hydroxydehydroepiandrosterone + 2 H2O + Nicotinamide adenine dinucleotide phosphate  (endoplasmic reticulum)
   Genes: HSD17B7

15. 3 beta-hydroxysteroid dehydrogenase type 1
   16alpha-hydroxydehydroepiandrosterone + H+ + Nicotinamide adenine dinucleotide - reduced -> 5alpha-androstane-3,17-dione + H2O + Nicotinamide adenine dinucleotide  (endoplasmic reticulum)
   Genes: HSD3B2

16. 3 alpha-hydroxysteroid dehydrogenase (type 3), EC 1.1.1.50
   5alpha-androstane-3,17-dione + H+ + Nicotinamide adenine dinucleotide - reduced <-> Andrstrn c + Nicotinamide adenine dinucleotide  (endoplasmic reticulum)
   Genes: AKR1C4

17. 3 alpha-hydroxysteroid dehydrogenase (type 3), EC 1.1.1.50
   5alpha-androstane-3,17-dione + H+ + Nicotinamide adenine dinucleotide phosphate - reduced <-> Andrstrn c + Nicotinamide adenine dinucleotide phosphate  (endoplasmic reticulum)
   Genes: AKR1C4

18. 3 beta-hydroxysteroid dehydrogenase type 1
   16alpha-hydroxydehydroepiandrosterone + H+ + Nicotinamide adenine dinucleotide phosphate - reduced -> 5alpha-androstane-3,17-dione + H2O + Nicotinamide adenine dinucleotide phosphate  (endoplasmic reticulum)
   Genes: HSD3B2

19. Steroid sulfotransferase, EC 2.8.2.2
   3'-Phosphoadenylyl sulfate + Prgnlone c -> H+ + Adenosine 3',5'-bisphosphate + Pregnenolone sulfate  (cytosol)
   Genes: (SULT2A1) or (SULT2B1)

20. Steryl-sulfatase, EC 3.1.6.2
   H2O + Pregnenolone sulfate -> H+ + Prgnlone c + Sulfate  (cytosol)
   Genes: STS

Subsystem: Steroid Metabolism